Fructose and mannose metabolism in an organism or community that the file does not name
Subsystem of Escherichia_6 (cgj-tang/MAMBO_MCMC_run), a genome-scale metabolic model of an organism or community that the file does not name. It holds 11 reactions and 11 genes.
The model file names no subsystems; reactions are grouped by the subsystem or pathway that their identifiers have in BiGG, VMH, KEGG or MetaCyc, so a group may be only a fragment of its pathway.

1. ATP:D-fructose-1-phosphate 6-phosphotransferase, EC 2.7.1.56
   ATP + D-fructose-1-phosphate <-> ADP + D-fructose-1,6-bisphosphate  (cytosol_0)
   Genes: unknown gene and (kb|g.3205.peg.2632)

2. GDP:D-mannose-1-phosphate guanylyltransferase, EC 2.7.7.22
   GDP + D-Mannose1-phosphate <-> Phosphate + H+ + GDP-mannose  (cytosol_0)
   Genes: kb|g.3205.peg.2185

3. D-sorbitol-6-phosphate:NAD 2-oxidoreductase, EC 1.1.1.140
   NAD + Sorbitol 6-phosphate <-> NADH + H+ + D-fructose-6-phosphate  (cytosol_0)
   Genes: kb|g.3205.peg.4833

4. D-Fructose 1-phosphate D-glyceraldehyde-3-phosphate-lyase, EC 4.1.2.13
   D-fructose-1-phosphate <-> Glycerone-phosphate + D-Glyceraldehyde  (cytosol_0)
   Genes: kb|g.3205.peg.679

5. L-Fuculose-1-phosphate lactaldehyde-lyase, EC 4.1.2.17
   L-Fuculose1-phosphate <-> Glycerone-phosphate + L-Lactaldehyde  (cytosol_0)
   Genes: kb|g.3205.peg.2380

6. L-Rhamnulose-1-phosphate lactaldehyde-lyase, EC 4.1.2.19
   L-Rhamnulose 1-phosphate <-> Glycerone-phosphate + L-Lactaldehyde  (cytosol_0)
   Genes: kb|g.3205.peg.1090

7. L-Rhamnose ketol-isomerase, EC 5.3.1.14
   L-Rhamnose <-> L-Rhamnulose  (cytosol_0)
   Genes: kb|g.3205.peg.4502

8. ATP:L-rhamnulose 1-phosphotransferase, EC 2.7.1.5
   ATP + L-Rhamnulose <-> ADP + L-Rhamnulose 1-phosphate  (cytosol_0)
   Genes: kb|g.3205.peg.4648

9. D-Glucitol:NAD+ 2-oxidoreductase, EC 1.1.1.124, 1.1.1.138, 1.1.1.14
   NAD + Sorbitol <-> NADH + H+ + D-Fructose  (cytosol_0)
   Genes: kb|g.3205.peg.2086

10. L-Fucose ketol-isomerase, EC 5.3.1.25, 5.3.1.3
   L-Fucose <-> L-Fuculose  (cytosol_0)
   Genes: kb|g.3205.peg.2231

11. ATP:L-fuculose 1-phosphotransferase, EC 2.7.1.51
   ATP + L-Fuculose <-> ADP + L-Fuculose1-phosphate  (cytosol_0)
   Genes: kb|g.3205.peg.2839

Genes: kb|g.3205.peg.2632, kb|g.3205.peg.2185, kb|g.3205.peg.4648, kb|g.3205.peg.2839, kb|g.3205.peg.4833, kb|g.3205.peg.679, kb|g.3205.peg.4502, kb|g.3205.peg.2086, kb|g.3205.peg.2231, kb|g.3205.peg.2380, kb|g.3205.peg.1090